Anabaena_variabilis_ATCC_29413_(Anabaena_flos-aquae_UTEX_1444)_SEED_model (kbaseattic/transform): Vitamin B6 metabolism
Organism: Trichormus variabilis ATCC 29413
8 reactions and 12 genes.
The model file names no subsystems; reactions are grouped by the subsystem or pathway that their identifiers have in BiGG, VMH, KEGG or MetaCyc, so a group may be only a fragment of its pathway.

1. O-Phospho-4-hydroxy-L-threonine phospho-lyase (adding water), EC 4.2.3.1
   H2O + 4-(Phosphonooxy)-threonine -> 4-Hydroxy-L-threonine + H+ + Phosphate  (cytosol_0)
   Genes: Anabaena_variabilis.CDS.6432 or Anabaena_variabilis.CDS.4289

2. Pyridoxamine-5'-phosphate:oxygen oxidoreductase (deaminating), EC 1.4.3.5
   H2O + Pyridoxamine phosphate + O2 -> Pyridoxal phosphate + NH3 + H2O2  (cytosol_0)
   Genes: Anabaena_variabilis.CDS.1065 or Anabaena_variabilis.CDS.2606 or Anabaena_variabilis.CDS.2911 or Anabaena_variabilis.CDS.1351 or Anabaena_variabilis.CDS.6376

3. D-erythrose 4-phosphate:NAD+ oxidoreductase, EC 1.2.1.72
   D-Erythrose4-phosphate + H2O + NAD -> 2 H+ + NADH + 4-Phosphoerythronate  (cytosol_0)
   Genes: Anabaena_variabilis.CDS.4987 or Anabaena_variabilis.CDS.1277

4. O-Phospho-4-hydroxy-L-threonine:2-oxoglutarate aminotransferase, EC 2.6.1.52
   4-(Phosphonooxy)-threonine + 2-Oxoglutarate <-> 2-Oxo-3-hydroxy-4-phosphobutanoate + L-Glutamate  (cytosol_0)
   Genes: Anabaena_variabilis.CDS.2038

5. NAD-dependent threonine 4-phosphate dehydrogenase, EC 1.1.1.262
   NAD + 4-(Phosphonooxy)-threonine <-> H+ + 2-Amino-3-oxo-4-phosphonooxybutyrate + NADH  (cytosol_0)
   Genes: Anabaena_variabilis.CDS.2889

6. rxn05116
   H+ + 2-Amino-3-oxo-4-phosphonooxybutyrate -> CO2 + 3-Amino-2-oxopropyl phosphate  (cytosol_0)
   Genes: unknown gene

7. pyridoxine 5'-phosphate synthase, EC 2.6.99.2
   1-deoxy-D-xylulose5-phosphate + 3-Amino-2-oxopropyl phosphate -> 2 H+ + 2 H2O + Phosphate + Pyridoxine phosphate  (cytosol_0)
   Genes: Anabaena_variabilis.CDS.3812

8. Pyridoxine 5-phosphate:oxygen oxidoreductase (deaminating), EC 1.4.3.5
   O2 + Pyridoxine phosphate -> Pyridoxal phosphate + H2O2  (cytosol_0)
   Genes: Anabaena_variabilis.CDS.1065 or Anabaena_variabilis.CDS.2606 or Anabaena_variabilis.CDS.2911 or Anabaena_variabilis.CDS.1351 or Anabaena_variabilis.CDS.6376

Genes: Anabaena_variabilis.CDS.6432, Anabaena_variabilis.CDS.4289, Anabaena_variabilis.CDS.1065, Anabaena_variabilis.CDS.2606, Anabaena_variabilis.CDS.2911, Anabaena_variabilis.CDS.1351, Anabaena_variabilis.CDS.6376, Anabaena_variabilis.CDS.4987, Anabaena_variabilis.CDS.1277, Anabaena_variabilis.CDS.2038, Anabaena_variabilis.CDS.3812, Anabaena_variabilis.CDS.2889